A KEGG organism pathway
Organism: Pukyongia salina (Prokaryotes > Bacteria > Bacteroidota > Pukyongia)
Projected from a reference pathway through KEGG orthologs, so not all of it need apply to this organism.
Only part of this genome's gene assignments is listed here.

Reaction sequence 1
1) D-Glucose 1-phosphate => dTDP-glucose. dTTP + D-Glucose 1-phosphate <=> Diphosphate + dTDP-glucose (R02328, EC 2.7.7.24). Catalysed by glucose-1-phosphate thymidylyltransferase: rfbA (C5O00_05310), C5O00_05490, C5O00_05875.
2) dTDP-glucose => dTDP-4-oxo-6-deoxy-D-glucose. dTDP-glucose <=> dTDP-4-oxo-6-deoxy-D-glucose + H2O (R06513, EC 4.2.1.46). Catalysed by dTDP-glucose 4,6-dehydratase: rfbB (C5O00_05305), C5O00_05375.
3) dTDP-4-oxo-6-deoxy-D-glucose <=> dTDP-4-dehydro-beta-L-rhamnose (R06514, EC 5.1.3.13). Catalysed by dTDP-4-dehydrorhamnose 3,5-epimerase: rfbC (C5O00_05315).
4) dTDP-4-dehydro-beta-L-rhamnose => dTDP-L-rhamnose. dTDP-L-rhamnose + NADP+ <=> dTDP-4-dehydro-beta-L-rhamnose + NADPH + H+ (R02777, EC 1.1.1.133). Catalysed by dTDP-4-dehydrorhamnose reductase: rfbD (C5O00_05320).

Reaction sequence 2 (genes listed for only part of it)
1) alpha-D-Glucose => alpha-D-Glucose 6-phosphate. ATP + alpha-D-Glucose <=> ADP + alpha-D-Glucose 6-phosphate (R01786, EC 2.7.1.2). Catalysed by glucokinase: C5O00_11450.
2) alpha-D-Glucose 6-phosphate => D-Glucose 1-phosphate. D-Glucose 1-phosphate <=> alpha-D-Glucose 6-phosphate (R00959, EC 5.4.2.2). Catalysed by phosphoglucomutase: C5O00_14325.
3) D-Glucose 1-phosphate => UDP-glucose. Reaction R00289.

Further reactions
- D-Fructose 6-phosphate => D-Glucosamine 6-phosphate. L-Glutamine + D-Fructose 6-phosphate <=> L-Glutamate + D-Glucosamine 6-phosphate (R00768, EC 2.6.1.16). Catalysed by glutamine---fructose-6-phosphate transaminase (isomerizing): glmS (C5O00_06395).
- UDP-N-acetyl-alpha-D-glucosamine => UDP-N-acetyl-3-(1-carboxyvinyl)-D-glucosamine. Phosphoenolpyruvate + UDP-N-acetyl-alpha-D-glucosamine <=> UDP-N-acetyl-3-(1-carboxyvinyl)-D-glucosamine + Orthophosphate (R00660, EC 2.5.1.7). Catalysed by UDP-N-acetylglucosamine 1-carboxyvinyltransferase: murA (C5O00_13695).
- UDP-2-acetamido-2-deoxy-alpha-D-ribo-hex-3-uluronate => UDP-2-acetamido-3-amino-2,3-dideoxy-alpha-D-glucuronate. UDP-2-acetamido-2-deoxy-alpha-D-ribo-hex-3-uluronate + L-Glutamate <=> UDP-2-acetamido-3-amino-2,3-dideoxy-alpha-D-glucuronate + 2-Oxoglutarate (R10141, EC 2.6.1.98). Catalysed by UDP-2-acetamido-2-deoxy-ribo-hexuluronate aminotransferase: C5O00_03205.
- D-Mannose 6-phosphate <=> D-Mannose 1-phosphate (R01818, EC 5.4.2.8). Catalysed by phosphomannomutase: glmM (C5O00_11645).
- GDP-mannose => GDP-4-dehydro-6-deoxy-D-mannose. GDP-mannose <=> GDP-4-dehydro-6-deoxy-D-mannose + H2O (R00888, EC 4.2.1.47). Catalysed by GDPmannose 4,6-dehydratase: gmd (C5O00_09690).
- alpha-D-Galactose => alpha-D-Galactose 1-phosphate. ATP + alpha-D-Galactose <=> ADP + alpha-D-Galactose 1-phosphate (R01092, EC 2.7.1.6). Catalysed by galactokinase: C5O00_05880.
- UDP-glucose <=> UDP-alpha-D-galactose (R00291, EC 5.1.3.2). Catalysed by UDP-glucose 4-epimerase: galE (C5O00_03200).
- D-Fructose => D-Fructose 6-phosphate. ATP + D-Fructose <=> ADP + D-Fructose 6-phosphate (R00760, EC 2.7.1.4). Catalysed by fructokinase: C5O00_07350.

This pathway is Biosynthesis of nucleotide sugars - Pukyongia salina.
KEGG pathway aue01250
Class: Pathway map

Modules complete in this genome
- dTDP-L-Rha biosynthesis, Glc-1P => dTDP-L-Rha (M00793)
- GDP-Man biosynthesis, Fru-6P => GDP-Man (M01000)
